One subsystem of AGORA2 Staphylococcus aureus M0103, a genome-scale metabolic model of Staphylococcus aureus M0103, version 2.01: 11 reactions and 12 genes.

1. adenylsuccinate lyase, EC 4.3.2.2
   N6-(1,2-Dicarboxyethyl)-AMP <-> AMP + Fumarate  (cytosol)
   Genes: SWQ_RS16580

2. adenylosuccinate lyase, EC 4.3.2.2
   (S)-2-[5-Amino-1-(5-phospho-D-ribosyl)imidazole-4-carboxamido]succinate <-> 5-Amino-1-(5-Phospho-D-ribosyl)imidazole-4-carboxamide + Fumarate  (cytosol)
   Genes: SWQ_RS16580

3. Phosphoribosylaminoimidazolecarboxamide Formyltransferase, EC 2.1.2.3
   10-Formyltetrahydrofolate + 5-Amino-1-(5-Phospho-D-ribosyl)imidazole-4-carboxamide <-> 5-Formamido-1-(5-phospho-D-ribosyl)imidazole-4-carboxamide + 5,6,7,8-Tetrahydrofolate  (cytosol)
   Genes: 1157011.3.1574_12.peg

4. IMP Cyclohydrolase, EC 2.1.2.3, 3.5.4.10
   H2O + IMP <-> 5-Formamido-1-(5-phospho-D-ribosyl)imidazole-4-carboxamide  (cytosol)
   Genes: 1157011.3.1574_12.peg

5. Glutamine Phosphoribosyldiphosphate Amidotransferase, EC 2.4.2.14
   L-glutamine + H2O + 5-Phospho-alpha-D-ribose 1-diphosphate -> L-glutamate + Diphosphate + 5-Phospho-beta-D-ribosylamine  (cytosol)
   Genes: 1157011.3.1571.peg

6. phosphoribosylglycinamide synthetase, EC 6.3.4.13
   ATP + Glycine + 5-Phospho-beta-D-ribosylamine -> ADP + N1-(5-Phospho-D-ribosyl)glycinamide + H+ + phosphate  (cytosol)
   Genes: 1157011.3.1575.peg

7. phosphoribosylglycinamide formyltransferase, irreversible, EC 2.1.2.2
   10-Formyltetrahydrofolate + N1-(5-Phospho-D-ribosyl)glycinamide -> N2-Formyl-N1-(5-phospho-D-ribosyl)glycinamide + H+ + 5,6,7,8-Tetrahydrofolate  (cytosol)
   Genes: 1157011.3.1573_3.peg

8. Phosphoribosylformylglycinamidine Synthase, EC 6.3.5.3
   ATP + N2-Formyl-N1-(5-phospho-D-ribosyl)glycinamide + L-glutamine + H2O -> ADP + 2-(Formamido)-N1-(5-phospho-D-ribosyl)acetamidine + L-glutamate + H+ + phosphate  (cytosol)
   Genes: 1157011.3.1568_7.peg or 1157011.3.1569_6.peg or 1157011.3.1570_5.peg

9. phosphoribosylaminoimidazole synthase, EC 6.3.3.1
   ATP + 2-(Formamido)-N1-(5-phospho-D-ribosyl)acetamidine -> ADP + 5-amino-1-(5-phospho-D-ribosyl)imidazole + 2 H+ + phosphate  (cytosol)
   Genes: 1157011.3.1572_8.peg

10. Phosphoribosylaminoimidazole carboxylase, EC 4.1.1.21
   5-amino-1-(5-phospho-D-ribosyl)imidazole + ATP + Bicarbonate -> 5-amino-1-(5-phospho-D-ribosyl)imidazole-4-carboxylate + ADP + H+ + phosphate  (cytosol)
   Genes: 1157011.3.1565_22.peg or 1157011.3.1566_15.peg

11. phosphoribosylaminoimidazolesuccinocarboxamide synthase, EC 6.3.2.6
   5-amino-1-(5-phospho-D-ribosyl)imidazole-4-carboxylate + L-aspartate + ATP -> (S)-2-[5-Amino-1-(5-phospho-D-ribosyl)imidazole-4-carboxamido]succinate + ADP + H+ + phosphate  (cytosol)
   Genes: 1157011.3.1567_10.peg

Genes: SWQ_RS16580, 1157011.3.1574_12.peg, 1157011.3.1565_22.peg, 1157011.3.1566_15.peg, 1157011.3.1573_3.peg, 1157011.3.1571.peg, 1157011.3.1575.peg, 1157011.3.1572_8.peg, 1157011.3.1567_10.peg, 1157011.3.1568_7.peg, 1157011.3.1569_6.peg, 1157011.3.1570_5.peg

Subsystem: Purine synthesis